Protein export - Corynebacterium ulcerans 0102
KEGG pathway cue03060
Organism: Corynebacterium ulcerans 0102 (Prokaryotes > Bacteria > Actinomycetota > Corynebacterium)
The steps and any description are KEGG's general ones. This genome's genes are matched to them by orthology.
Class: Genetic Information Processing > Folding, sorting and degradation

The protein export is the active transport of proteins from the cytoplasm to the exterior of the cell, or to the periplasmic compartment in Gram-negative bacteria. The sec dependent pathway is the general protein export system that transports newly synthesized proteins into or across the cell membrane. The translocation channel is formed from a conserved trimeric membrane protein complex, called the Sec61/SecY complex. The twin-arginine translocation (Tat) pathway is another protein transport system that transports folded proteins in bacteria, archaea, and chloroplasts. Many Tat systems comprise three functionally different membrane proteins, TatA, TatB, and TatC, but TatA and TatE seem to have overlapping functions, with TatA having by far the more important role.

Genes:
- secA1 (CULC0102_0681): preprotein translocase subunit SecA [K03070; EC 7.4.2.8]
- secA2 (CULC0102_1170): preprotein translocase subunit SecA [K03070; EC 7.4.2.8]
- secD (CULC0102_1397): preprotein translocase subunit SecD [K03072]
- secE (CULC0102_0396): preprotein translocase subunit SecE [K03073]
- secF (CULC0102_1396): preprotein translocase subunit SecF [K03074]
- secG (CULC0102_1333): preprotein translocase subunit SecG [K03075]
- secY (CULC0102_0478): preprotein translocase subunit SecY [K03076]
- lepB (CULC0102_1554): signal peptidase I [K03100; EC 3.4.21.89]
- CULC0102_1615: hypothetical protein [K03101; EC 3.4.23.36]
- srp (CULC0102_1563): signal recognition particle protein [K03106; EC 3.6.5.4]
- CULC0102_1566: signal recognition particle receptor [K03110]
- tatA (CULC0102_1212): sec-independent protein translocase protein TatA [K03116]
- tatB (CULC0102_0950): sec-independent protein translocase protein TatB [K03117]
- tatC (CULC0102_1211): sec-independent protein translocase protein TatC [K03118]
- CULC0102_1398: preprotein translocase [K03210]
- CULC0102_2236: putative membrane protein [K03217]
- CULC0102_2348: putative membrane protein [K03217]
